One subsystem of ccme_p (ZOROLOLO/Chroococcidiopsis_GEM), a genome-scale metabolic model of an organism or community that the file does not name: 20 reactions and 2 genes.

1. Succinyl-CoA:acetyl-CoA C-acyltransferase, EC 2.3.1.16, 2.3.1.9
   CoA + 3-Oxoadipyl-CoA → Acetyl-CoA + Succinyl-CoA  (cytosol)
   Genes: NZ_CP083761_1_3065 or NZ_CP083761_1_3509

2. Acetyl-CoA:acetyl-CoA C-acetyltransferase, EC 2.3.1.16, 2.3.1.9
   2 Acetyl-CoA ⇌ CoA + Acetoacetyl-CoA  (cytosol)
   Genes: NZ_CP083761_1_3065 or NZ_CP083761_1_3509

3. acetyl-CoA:propanoyl-CoA 2-C-acetyltransferase, EC 2.3.1.16, 2.3.1.9
   Acetyl-CoA + Propionyl-CoA ⇌ CoA + 2-Methylacetoacetyl-CoA  (cytosol)
   Genes: NZ_CP083761_1_3065 or NZ_CP083761_1_3509

4. butanoyl-CoA:acetyl-CoA C-butanoyltransferase, EC 2.3.1.16, 2.3.1.9
   Acetyl-CoA + Butyryl-CoA ⇌ CoA + 3-Oxohexanoyl-CoA  (cytosol)
   Genes: NZ_CP083761_1_3065 or NZ_CP083761_1_3509

5. Octanoyl-CoA:acetyl-CoA C-acyltransferase, EC 2.3.1.16, 2.3.1.9
   Acetyl-CoA + Octanoyl-CoA ⇌ CoA + 3-Oxodecanoyl-CoA  (cytosol)
   Genes: NZ_CP083761_1_3065 or NZ_CP083761_1_3509

6. myristoyl-CoA:acetylCoA C-myristoyltransferase, EC 2.3.1.16, 2.3.1.9
   Acetyl-CoA + Myristoyl-CoA ⇌ CoA + 3-Oxopalmitoyl-CoA  (cytosol)
   Genes: NZ_CP083761_1_3065 or NZ_CP083761_1_3509

7. Decanoyl-CoA:acetyl-CoA C-acyltransferase, EC 2.3.1.16, 2.3.1.9
   Acetyl-CoA + Decanoyl-CoA ⇌ CoA + 3-Oxododecanoyl-CoA  (cytosol)
   Genes: NZ_CP083761_1_3065 or NZ_CP083761_1_3509

8. Hexanoyl-CoA:acetyl-CoA C-acyltransferase, EC 2.3.1.16, 2.3.1.9
   Acetyl-CoA + Hexanoyl-CoA ⇌ CoA + 3-Oxooctanoyl-CoA  (cytosol)
   Genes: NZ_CP083761_1_3065 or NZ_CP083761_1_3509

9. rxn03796, EC 2.3.1.16, 2.3.1.9
   CoA + Benzoyl acetyl-CoA ⇌ H+ + Acetyl-CoA + Benzoyl-CoA  (cytosol)
   Genes: NZ_CP083761_1_3065 or NZ_CP083761_1_3509

10. Acyl-CoA:acetyl-CoA C-acyltransferase, EC 2.3.1.16, 2.3.1.9
   Acetyl-CoA + Acyl-CoA ⇌ CoA + 3-Oxoacyl-CoA  (cytosol)
   Genes: NZ_CP083761_1_3065 or NZ_CP083761_1_3509

11. Lauroyl-CoA:acetyl-CoA C-acyltransferase, EC 2.3.1.16, 2.3.1.9
   Acetyl-CoA + Lauroyl-CoA ⇌ CoA + 3-Oxotetradecanoyl-CoA  (cytosol)
   Genes: NZ_CP083761_1_3065 or NZ_CP083761_1_3509

12. rxn07681, EC 2.3.1.16, 2.3.1.9
   Acetyl-CoA + OPC6-CoA ⇌ CoA + 3-Oxo-OPC8-CoA  (cytosol)
   Genes: NZ_CP083761_1_3065 or NZ_CP083761_1_3509

13. rxn07685, EC 2.3.1.16, 2.3.1.9
   Acetyl-CoA + OPC4-CoA ⇌ CoA + 3-Oxo-OPC6-CoA  (cytosol)
   Genes: NZ_CP083761_1_3065 or NZ_CP083761_1_3509

14. rxn07689, EC 2.3.1.16, 2.3.1.9
   Acetyl-CoA + (+)-7-Isojasmonic acid CoA ⇌ CoA + 3-Oxo-OPC4-CoA  (cytosol)
   Genes: NZ_CP083761_1_3065 or NZ_CP083761_1_3509

15. rxn07727, EC 2.3.1.16, 2.3.1.9
   Acetyl-CoA + (4Z,7Z,10Z,13Z,16Z,19Z)-Docosahexaenoyl-CoA ⇌ CoA + (6Z,9Z,12Z,15Z,18Z,21Z)-3-Oxotetracosahexa-6,9,12,15,18,21-enoyl-CoA  (cytosol)
   Genes: NZ_CP083761_1_3065 or NZ_CP083761_1_3509

16. rxn07743, EC 2.3.1.16, 2.3.1.9
   Acetyl-CoA + (4Z,7Z,10Z,13Z,16Z)-Docosapentaenoyl-CoA ⇌ CoA + (6Z,9Z,12Z,15Z,18Z)-3-Oxotetracosapenta-6,9,12,15,18-enoyl-CoA  (cytosol)
   Genes: NZ_CP083761_1_3065 or NZ_CP083761_1_3509

17. 7-methyl-3-oxo-6-octenoyl-CoA:acetyl-CoA C-acyltransferase, EC 2.3.1.16, 2.3.1.9
   CoA + 7-Methyl-3-oxo-6-octenoyl-CoA ⇌ Acetyl-CoA + 5-Methylhex-4-enoyl-CoA  (cytosol)
   Genes: NZ_CP083761_1_3065 or NZ_CP083761_1_3509

18. 3-methylcrotonyl-CoA:acetyl-CoA C-acyltransferase, EC 2.3.1.16, 2.3.1.9
   CoA + 5-Methyl-3-oxo-4-hexenoyl-CoA ⇌ H+ + Acetyl-CoA + Dimethylacryloyl-CoA  (cytosol)
   Genes: NZ_CP083761_1_3065 or NZ_CP083761_1_3509

19. acetyl-CoA C-acyltransferase, putative / 3-ketoacyl-CoA thiolase, putative, EC 2.3.1.16, 2.3.1.9
   CoA + 3alpha,7alpha-Dihydroxy-5beta-24-oxocholestanoyl-CoA → Propionyl-CoA + Chenodeoxyglycocholoyl-CoA  (cytosol)
   Genes: NZ_CP083761_1_3065 or NZ_CP083761_1_3509

20. 3-ketoacyl-CoA thiolase, EC 2.3.1.16, 2.3.1.9
   CoA + 3-Oxostearoyl-CoA → H+ + Acetyl-CoA + Palmitoyl-CoA  (cytosol)
   Genes: NZ_CP083761_1_3065 or NZ_CP083761_1_3509

Subsystem: pyruvate fermentation to acetone